# Folate biosynthesis - Peribacillus sp. RS7
KEGG pathway perr00790
Organism: Peribacillus sp. RS7 (Prokaryotes > Bacteria > Bacilli > Peribacillus)
Projected from a reference pathway through KEGG orthologs, so not all of it need apply to this organism.
Only part of this genome's gene assignments is listed here.
Class: Metabolism > Metabolism of cofactors and vitamins

## Reactions
  7-Carboxy-7-carbaguanine => 7-Cyano-7-carbaguanine. 2 ATP + Ammonia + 7-Carboxy-7-carbaguanine <=> 2 AMP + 2 Diphosphate + 7-Cyano-7-carbaguanine (R09978, EC 6.3.4.20). Catalysed by 7-cyano-7-deazaguanine synthase: queC (ACDZ29_03545).
  7-Cyano-7-carbaguanine => 7-Aminomethyl-7-carbaguanine. 7-Aminomethyl-7-carbaguanine + 2 NADP+ <=> 7-Cyano-7-carbaguanine + 2 NADPH + 2 H+ (R07605, EC 1.7.1.13). Catalysed by 7-cyano-7-deazaguanine reductase: queF (ACDZ29_13195).

## Modules complete in this genome
  PreQ1 biosynthesis, GTP => 7-Aminomethyl-7-deazaguanine (M00988)
